Model Exported from COBRA Toolbox (emilpaulitz/PCM): Fructose and mannose metabolism
Organism: an organism or community that the file does not name
13 reactions and 5 genes.

1. ATP:D-fructose-6-phosphate 1-phosphotransferase (R00756_EXP_1), EC 2.7.1.11
   Adenosine 5-triphosphate + H+, proton + D-Fructose 6-phosphate + 0.446449 prot_G00539 => Adenosine 5-diphosphate + Fructose 1,6-bisphosphate  (chloroplast)
   Genes: ATAre_1_2G21750
   Rhea 16109, 16110; KEGG R00756; MetaNetX MNXR145952

2. ATP:D-fructose-6-phosphate 1-phosphotransferase (R00756_EXP_2), EC 2.7.1.11
   Adenosine 5-triphosphate + H+, proton + D-Fructose 6-phosphate + 0.226505 prot_G01554 => Adenosine 5-diphosphate + Fructose 1,6-bisphosphate  (chloroplast)
   Genes: ATAre_1_5G59320
   Rhea 16109, 16110; KEGG R00756; MetaNetX MNXR145952

3. ATP:D-fructose 6-phosphotransferase (R00760), EC 2.7.1.1, 2.7.1.4
   Adenosine 5-triphosphate + H+, proton + D-Fructose + 0.00129479 prot_Q9C524 => Adenosine 5-diphosphate + D-Fructose 6-phosphate  (chloroplast)
   Genes: At1g66430
   Rhea 16125, 16126; KEGG R00760; MetaNetX MNXR106668

4. D-mannose-6-phosphate aldose-ketose-isomerase (reversible) (R00772_REV), EC 5.3.1.8
   D-Fructose 6-phosphate + 0.448197 prot_standard => 2 H+, proton + D-Mannose 6-phosphate  (chloroplast)
   Rhea 12356, 12357; MetaNetX MNXR191977
   Note: Evidence and GPR from Uniprot or BRENDA

5. D-mannose-6-phosphate aldose-ketose-isomerase (R00772), EC 5.3.1.8
   2 H+, proton + D-Mannose 6-phosphate + 0.448197 prot_standard => D-Fructose 6-phosphate  (chloroplast)
   Rhea 12356, 12357; MetaNetX MNXR191977
   Note: Evidence and GPR from Uniprot or BRENDA

6. GDP:D-mannose-1-phosphate guanylyltransferase (R00883), EC 2.7.7.22
   H+, proton + D-Mannose 1-phosphate + Guanosine diphosphate + 0.448197 prot_standard => Orthophosphate + GDP-mannose  (chloroplast)
   Rhea 12905, 12906; KEGG R00883; MetaNetX MNXR145513
   Note: Evidence and GPR from Uniprot or BRENDA

7. GDP-alpha-D-mannose 4,6-hydro-lyase (GDP-4-dehydro-alpha-D-rhamnose-forming); (R00888), EC 4.2.1.47
   GDP-mannose + 1.28653 prot_Q9SNY3 => H2O, water + GDP-4-dehydro-6-deoxy-D-mannose  (chloroplast)
   Genes: At5g66280
   Rhea 23820, 23821; KEGG R00888; MetaNetX MNXR189638
   Note: Evidence and GPR from Uniprot or BRENDA

8. GDP-L-fucose:NADP+ 4-oxidoreductase (3,5-epimerizing) (R05692), EC 1.1.1.271
   NADPH + H+, proton + GDP-4-dehydro-6-deoxy-D-mannose + 0.448197 prot_standard => NADP+ + GDP-L-fucose  (chloroplast)
   Rhea 18885, 18886; KEGG R05692; MetaNetX MNXR198692
   Note: Imported from aragem model, gpr from Uniprot

9. GTP:alpha-D-mannose-1-phosphate guanylyltransferase (R00885), EC 2.7.7.13
   H+, proton + D-Mannose 1-phosphate + Guanosine triphosphate + 0.448197 prot_standard => Diphosphate, Pyrophosphate + GDP-mannose  (chloroplast)
   Rhea 15229, 15230; KEGG R00885; MetaNetX MNXR145509
   Note: Imported from aragem model, gpr from Uniprot

10. D-mannose 6-phosphate 1,6-phosphomutase (R01818), EC 5.4.2.8
   2 H+, proton + D-Mannose 6-phosphate + 0.448197 prot_standard => D-Mannose 1-phosphate  (chloroplast)
   Rhea 11140, 11141; KEGG R01818; MetaNetX MNXR145703
   Note: Evidence and GPR from Uniprot or BRENDA

11. D-mannose 6-phosphate 1,6-phosphomutase (reversible) (R01818_REV), EC 5.4.2.8
   D-Mannose 1-phosphate + 0.448197 prot_standard => 2 H+, proton + D-Mannose 6-phosphate  (chloroplast)
   Rhea 11140, 11141; KEGG R01818; MetaNetX MNXR145703
   Note: Evidence and GPR from Uniprot or BRENDA

12. D-glyceraldehyde-3-phosphate aldose-ketose-isomerase (R01015), EC 5.3.1.1
   Glyceraldehyde 3-phosphate + 0.00227585 prot_G00463 => glycerone phosphate  (chloroplast)
   Genes: ATAre_1_2G20640
   Rhea 18585, 18586; KEGG R01015; MetaNetX MNXR146574

13. D-glyceraldehyde-3-phosphate aldose-ketose-isomerase (reversible) (R01015_REV), EC 5.3.1.1
   glycerone phosphate + 0.00710571 prot_G00463 => Glyceraldehyde 3-phosphate  (chloroplast)
   Genes: ATAre_1_2G20640
   Rhea 18585, 18586; KEGG R01015; MetaNetX MNXR146574

Genes: ATAre_1_2G21750, ATAre_1_5G59320, At1g66430, At5g66280, ATAre_1_2G20640